A KEGG organism pathway
Organism: Streptococcus gallolyticus subsp. gallolyticus ATCC 43143 (Prokaryotes > Bacteria > Bacilli > Streptococcus)
Genes are placed on KEGG's reference pathway by orthology. The organism may not use every step.

## Reaction sequence 1
1) Pyruvate => (S)-2-Acetolactate. (S)-2-Acetolactate + CO2 <=> 2 Pyruvate (R00226, EC 2.2.1.6). Catalysed by acetolactate synthase I/II/III large subunit: ilvB (SGGB_0333), alsS (SGGB_0825); acetolactate synthase I/III small subunit: ilvH (SGGB_0334).
2) (S)-2-Acetolactate <=> 3-Hydroxy-3-methyl-2-oxobutanoic acid (R05071, EC 1.1.1.86). Catalysed by ketol-acid reductoisomerase: ilvC (SGGB_0335).
3) 3-Hydroxy-3-methyl-2-oxobutanoic acid => (R)-2,3-Dihydroxy-3-methylbutanoate. (R)-2,3-Dihydroxy-3-methylbutanoate + NADP+ <=> 3-Hydroxy-3-methyl-2-oxobutanoic acid + NADPH + H+ (R04440, EC 1.1.1.86). Catalysed by ketol-acid reductoisomerase: ilvC.
  Alternative to steps 2-3: (S)-2-Acetolactate => (R)-2,3-Dihydroxy-3-methylbutanoate. (R)-2,3-Dihydroxy-3-methylbutanoate + NADP+ <=> (S)-2-Acetolactate + NADPH + H+ (R04439, EC 1.1.1.86). Catalysed by ketol-acid reductoisomerase: ilvC.
4) (R)-2,3-Dihydroxy-3-methylbutanoate => 3-Methyl-2-oxobutanoic acid. (R)-2,3-Dihydroxy-3-methylbutanoate <=> 3-Methyl-2-oxobutanoic acid + H2O (R04441, EC 4.2.1.9). Catalysed by dihydroxy-acid dehydratase: ilvD (SGGB_0332).
5) 3-Methyl-2-oxobutanoic acid <=> L-Valine. L-Valine + 2-Oxoglutarate <=> 3-Methyl-2-oxobutanoic acid + L-Glutamate (R01214, EC 2.6.1.42). Catalysed by branched-chain amino acid aminotransferase: ilvE (SGGB_0967).
6) New starting compound: 2-Oxobutanoate => (S)-2-Aceto-2-hydroxybutanoate. Pyruvate + 2-Oxobutanoate <=> (S)-2-Aceto-2-hydroxybutanoate + CO2 (R08648, EC 2.2.1.6). Catalysed by acetolactate synthase I/II/III large subunit: ilvB, alsS; acetolactate synthase I/III small subunit: ilvH.
7) (S)-2-Aceto-2-hydroxybutanoate <=> (R)-3-Hydroxy-3-methyl-2-oxopentanoate (R05069, EC 1.1.1.86). Catalysed by ketol-acid reductoisomerase: ilvC.
8) (R)-3-Hydroxy-3-methyl-2-oxopentanoate => (R)-2,3-Dihydroxy-3-methylpentanoate. (R)-2,3-Dihydroxy-3-methylpentanoate + NADP+ <=> (R)-3-Hydroxy-3-methyl-2-oxopentanoate + NADPH + H+ (R05068, EC 1.1.1.86). Catalysed by ketol-acid reductoisomerase: ilvC.
9) (R)-2,3-Dihydroxy-3-methylpentanoate => (S)-3-Methyl-2-oxopentanoic acid. (R)-2,3-Dihydroxy-3-methylpentanoate <=> (S)-3-Methyl-2-oxopentanoic acid + H2O (R05070, EC 4.2.1.9). Catalysed by dihydroxy-acid dehydratase: ilvD.
10) (S)-3-Methyl-2-oxopentanoic acid <=> L-Isoleucine. L-Isoleucine + 2-Oxoglutarate <=> (S)-3-Methyl-2-oxopentanoic acid + L-Glutamate (R02199, EC 2.6.1.42). Catalysed by branched-chain amino acid aminotransferase: ilvE.

## Reaction sequence 2 (genes listed for only part of it)
1) L-Aspartate => 4-Phospho-L-aspartate. ATP + L-Aspartate <=> ADP + 4-Phospho-L-aspartate (R00480, EC 2.7.2.4). Catalysed by aspartate kinase: lysC (SGGB_0359).
2) 4-Phospho-L-aspartate => L-Aspartate 4-semialdehyde. L-Aspartate 4-semialdehyde + Orthophosphate + NADP+ <=> 4-Phospho-L-aspartate + NADPH + H+ (R02291, EC 1.2.1.11). Catalysed by aspartate-semialdehyde dehydrogenase: asd (SGGB_1103).
3) L-Aspartate 4-semialdehyde => L-Homoserine. L-Homoserine + NAD+ <=> L-Aspartate 4-semialdehyde + NADH + H+ (R01773, EC 1.1.1.3). Catalysed by homoserine dehydrogenase: hom (SGGB_1235). Alternatively: L-Homoserine + NADP+ <=> L-Aspartate 4-semialdehyde + NADPH + H+ (R01775, EC 1.1.1.3). Catalysed by homoserine dehydrogenase: hom.
4) L-Homoserine => O-Succinyl-L-homoserine. Succinyl-CoA + L-Homoserine <=> CoA + O-Succinyl-L-homoserine (R01777, EC 2.3.1.46). Catalysed by homoserine O-succinyltransferase/O-acetyltransferase: metA (SGGB_0809).
5) O-Succinyl-L-homoserine => L-Cystathionine. O-Succinyl-L-homoserine + L-Cysteine <=> L-Cystathionine + Succinate (R03260, EC 2.5.1.48). Catalysed by cystathionine gamma-synthase: metB (SGGB_1755).
6) From the product of step 3: L-Homoserine => O-Phospho-L-homoserine. ATP + L-Homoserine <=> ADP + O-Phospho-L-homoserine (R01771, EC 2.7.1.39). Catalysed by homoserine kinase: thrB (SGGB_1234).
7) O-Phospho-L-homoserine => L-Cystathionine. Reaction R13363. No gene is listed for this step.
8) L-Cystathionine => L-Homocysteine. L-Cystathionine + H2O <=> L-Homocysteine + Ammonia + Pyruvate (R01286, EC 4.4.1.13). Catalysed by cysteine-S-conjugate beta-lyase: patB (SGGB_0867), SGGB_1754.
9) L-Homocysteine => L-Methionine. 5-Methyltetrahydrofolate + L-Homocysteine <=> Tetrahydrofolate + L-Methionine (R00946, EC 2.1.1.13). Catalysed by methionine synthase / methylenetetrahydrofolate reductase (NADH): yitJ (SGGB_1309). Alternatively: 5-Methyltetrahydropteroyltri-L-glutamate + L-Homocysteine <=> Tetrahydropteroyltri-L-glutamate + L-Methionine (R04405, EC 2.1.1.14). Catalysed by 5-methyltetrahydropteroyltriglutamate--homocysteine methyltransferase: metE (SGGB_1310).

## Reaction sequence 3
1) 5-Phospho-alpha-D-ribose 1-diphosphate => 1-(5-Phospho-D-ribosyl)-ATP. 1-(5-Phospho-D-ribosyl)-ATP + Diphosphate <=> ATP + 5-Phospho-alpha-D-ribose 1-diphosphate (R01071, EC 2.4.2.17). Catalysed by ATP phosphoribosyltransferase: hisG (SGGB_1467); ATP phosphoribosyltransferase regulatory subunit: hisZ (SGGB_1468).
2) 1-(5-Phospho-D-ribosyl)-ATP => Phosphoribosyl-AMP. 1-(5-Phospho-D-ribosyl)-ATP + H2O <=> Phosphoribosyl-AMP + Diphosphate (R04035, EC 3.6.1.31). Catalysed by phosphoribosyl-ATP pyrophosphohydrolase: hisE (SGGB_1459).
3) Phosphoribosyl-AMP => 5-(5-Phospho-D-ribosylaminoformimino)-1-(5-phosphoribosyl)-imidazole-4-carboxamide. Phosphoribosyl-AMP + H2O <=> 5-(5-Phospho-D-ribosylaminoformimino)-1-(5-phosphoribosyl)-imidazole-4-carboxamide (R04037, EC 3.5.4.19). Catalysed by phosphoribosyl-AMP cyclohydrolase: hisI (SGGB_1460).
4) 5-(5-Phospho-D-ribosylaminoformimino)-1-(5-phosphoribosyl)-imidazole-4-carboxamide <=> N-(5'-Phospho-D-1'-ribulosylformimino)-5-amino-1-(5''-phospho-D-ribosyl)-4-imidazolecarboxamide (R04640, EC 5.3.1.16). Catalysed by phosphoribosylformimino-5-aminoimidazole carboxamide ribotide isomerase: hisA (SGGB_1462).
5) N-(5'-Phospho-D-1'-ribulosylformimino)-5-amino-1-(5''-phospho-D-ribosyl)-4-imidazolecarboxamide => D-erythro-1-(Imidazol-4-yl)glycerol 3-phosphate. N-(5'-Phospho-D-1'-ribulosylformimino)-5-amino-1-(5''-phospho-D-ribosyl)-4-imidazolecarboxamide + L-Glutamine <=> D-erythro-1-(Imidazol-4-yl)glycerol 3-phosphate + 1-(5'-Phosphoribosyl)-5-amino-4-imidazolecarboxamide + L-Glutamate (R04558, EC 4.3.2.10). Catalysed by imidazole glycerol-phosphate synthase subunit HisF: hisF (SGGB_1461); imidazole glycerol-phosphate synthase subunit HisH: hisH (SGGB_1463).
6) D-erythro-1-(Imidazol-4-yl)glycerol 3-phosphate => 3-(Imidazol-4-yl)-2-oxopropyl phosphate. D-erythro-1-(Imidazol-4-yl)glycerol 3-phosphate <=> 3-(Imidazol-4-yl)-2-oxopropyl phosphate + H2O (R03457, EC 4.2.1.19). Catalysed by imidazoleglycerol-phosphate dehydratase: hisB (SGGB_1464).
7) 3-(Imidazol-4-yl)-2-oxopropyl phosphate => L-Histidinol phosphate. L-Histidinol phosphate + 2-Oxoglutarate <=> 3-(Imidazol-4-yl)-2-oxopropyl phosphate + L-Glutamate (R03243, EC 2.6.1.9). Catalysed by histidinol-phosphate aminotransferase: hisC1 (SGGB_0833), hisC2 (SGGB_1469).
8) L-Histidinol phosphate => L-Histidinol. L-Histidinol phosphate + H2O <=> L-Histidinol + Orthophosphate (R03013, EC 3.1.3.15). Catalysed by histidinol-phosphatase (PHP family): SGGB_0790.
9) L-Histidinol => L-Histidinal. L-Histidinol + NAD+ <=> L-Histidinal + NADH + H+ (R03012, EC 1.1.1.23). Catalysed by histidinol dehydrogenase: hisD (SGGB_1466).
10) L-Histidinal => L-Histidine. L-Histidinal + H2O + NAD+ <=> L-Histidine + NADH + H+ (R01163, EC 1.1.1.23). Catalysed by histidinol dehydrogenase: hisD.

## Reaction sequence 4
1) Chorismate => Anthranilate. Chorismate + Ammonia <=> Anthranilate + Pyruvate + H2O (R00985, EC 4.1.3.27). Catalysed by anthranilate synthase component I: trpE (SGGB_0550); anthranilate synthase component II: trpG (SGGB_0551). Alternatively: Chorismate + L-Glutamine <=> Anthranilate + Pyruvate + L-Glutamate (R00986, EC 4.1.3.27). Catalysed by anthranilate synthase component I: trpE; anthranilate synthase component II: trpG.
2) Anthranilate => N-(5-Phospho-D-ribosyl)anthranilate. N-(5-Phospho-D-ribosyl)anthranilate + Diphosphate <=> Anthranilate + 5-Phospho-alpha-D-ribose 1-diphosphate (R01073, EC 2.4.2.18). Catalysed by anthranilate phosphoribosyltransferase: trpD (SGGB_0552).
3) N-(5-Phospho-D-ribosyl)anthranilate <=> 1-(2-Carboxyphenylamino)-1-deoxy-D-ribulose 5-phosphate (R03509, EC 5.3.1.24). Catalysed by phosphoribosylanthranilate isomerase: trpF (SGGB_0554).
4) 1-(2-Carboxyphenylamino)-1-deoxy-D-ribulose 5-phosphate => Indoleglycerol phosphate. 1-(2-Carboxyphenylamino)-1-deoxy-D-ribulose 5-phosphate <=> Indoleglycerol phosphate + CO2 + H2O (R03508, EC 4.1.1.48). Catalysed by indole-3-glycerol phosphate synthase: trpC (SGGB_0553).
5) Indoleglycerol phosphate => L-Tryptophan. L-Serine + Indoleglycerol phosphate <=> L-Tryptophan + D-Glyceraldehyde 3-phosphate + H2O (R02722, EC 4.2.1.20). Catalysed by tryptophan synthase alpha chain: trpA (SGGB_0556); tryptophan synthase beta chain: trpB (SGGB_0555).

## Reaction sequence 5
1) Glycerone phosphate <=> D-Glyceraldehyde 3-phosphate. D-Glyceraldehyde 3-phosphate <=> Glycerone phosphate (R01015, EC 5.3.1.1). Catalysed by triosephosphate isomerase (TIM): tpiA (SGGB_1505).
2) D-Glyceraldehyde 3-phosphate <=> 3-Phospho-D-glyceroyl phosphate. D-Glyceraldehyde 3-phosphate + Orthophosphate + NAD+ <=> 3-Phospho-D-glyceroyl phosphate + NADH + H+ (R01061, EC 1.2.1.12). Catalysed by glyceraldehyde 3-phosphate dehydrogenase (phosphorylating): gapA (SGGB_1980).
3) 3-Phospho-D-glyceroyl phosphate <=> 3-Phospho-D-glycerate. ATP + 3-Phospho-D-glycerate <=> ADP + 3-Phospho-D-glyceroyl phosphate (R01512, EC 2.7.2.3). Catalysed by phosphoglycerate kinase: pgk (SGGB_1979).
4) 3-Phospho-D-glycerate <=> 2-Phospho-D-glycerate. 2-Phospho-D-glycerate <=> 3-Phospho-D-glycerate (R01518, EC 5.4.2.11). Catalysed by 2,3-bisphosphoglycerate-dependent phosphoglycerate mutase: gpm2 (SGGB_0619).
5) 2-Phospho-D-glycerate <=> Phosphoenolpyruvate. 2-Phospho-D-glycerate <=> Phosphoenolpyruvate + H2O (R00658, EC 4.2.1.11). Catalysed by enolase 1/2/3: eno (SGGB_1454).
6) Phosphoenolpyruvate => Pyruvate. ATP + Pyruvate <=> ADP + Phosphoenolpyruvate (R00200, EC 2.7.1.40). Catalysed by pyruvate kinase: pyk (SGGB_0979).

## Reaction sequence 6
1) L-Glutamate => N-Acetyl-L-glutamate. Acetyl-CoA + L-Glutamate <=> CoA + N-Acetyl-L-glutamate (R00259, EC 2.3.1.1). Catalysed by glutamate N-acetyltransferase / amino-acid N-acetyltransferase: argJ (SGGB_0663).
2) N-Acetyl-L-glutamate => N-Acetyl-L-glutamate 5-phosphate. ATP + N-Acetyl-L-glutamate <=> ADP + N-Acetyl-L-glutamate 5-phosphate (R02649, EC 2.7.2.8). Catalysed by acetylglutamate kinase: argB (SGGB_0664).
3) N-Acetyl-L-glutamate 5-phosphate => N-Acetyl-L-glutamate 5-semialdehyde. N-Acetyl-L-glutamate 5-semialdehyde + Orthophosphate + NADP+ <=> N-Acetyl-L-glutamate 5-phosphate + NADPH + H+ (R03443, EC 1.2.1.38). Catalysed by N-acetyl-gamma-glutamyl-phosphate reductase: argC (SGGB_0662).
4) N-Acetyl-L-glutamate 5-semialdehyde => N-Acetylornithine. N-Acetylornithine + 2-Oxoglutarate <=> N-Acetyl-L-glutamate 5-semialdehyde + L-Glutamate (R02283, EC 2.6.1.11). Catalysed by acetylornithine/N-succinyldiaminopimelate aminotransferase: argD (SGGB_0665).
5) N-Acetylornithine => L-Ornithine. N-Acetylornithine + L-Glutamate <=> L-Ornithine + N-Acetyl-L-glutamate (R02282, EC 2.3.1.35). Catalysed by glutamate N-acetyltransferase / amino-acid N-acetyltransferase: argJ.

## Reaction sequence 7
1) D-Fructose 6-phosphate + D-Glyceraldehyde 3-phosphate <=> D-Erythrose 4-phosphate + D-Xylulose 5-phosphate (R01067, EC 2.2.1.1). Catalysed by transketolase: tktA1 (SGGB_0431), tktA2 (SGGB_2094).
2) D-Erythrose 4-phosphate + D-Fructose 6-phosphate <=> Sedoheptulose 7-phosphate + D-Glyceraldehyde 3-phosphate. Sedoheptulose 7-phosphate + D-Glyceraldehyde 3-phosphate <=> D-Erythrose 4-phosphate + D-Fructose 6-phosphate (R08575, EC 2.2.1.2). Catalysed by transaldolase: talA1 (SGGB_0430), talA2 (SGGB_2095).
3) Sedoheptulose 7-phosphate + D-Glyceraldehyde 3-phosphate <=> D-Ribose 5-phosphate + D-Xylulose 5-phosphate (R01641, EC 2.2.1.1). Catalysed by transketolase: tktA1, tktA2.
4) D-Xylulose 5-phosphate <=> D-Ribulose 5-phosphate. D-Ribulose 5-phosphate <=> D-Xylulose 5-phosphate (R01529, EC 5.1.3.1). Catalysed by ribulose-phosphate 3-epimerase: rpe (SGGB_1988).
5) D-Ribulose 5-phosphate <=> D-Ribose 5-phosphate. D-Ribose 5-phosphate <=> D-Ribulose 5-phosphate (R01056, EC 5.3.1.6). Catalysed by ribose 5-phosphate isomerase A: rpiA (SGGB_0920); ribose 5-phosphate isomerase B: rpiB (SGGB_1965).

## Reaction sequence 8
1) 3-Phospho-D-glycerate <=> 3-Phosphonooxypyruvate. 3-Phospho-D-glycerate + NAD+ <=> 3-Phosphonooxypyruvate + NADH + H+ (R01513, EC 1.1.1.95). Catalysed by D-3-phosphoglycerate dehydrogenase / 2-oxoglutarate reductase: serA (SGGB_1731).
2) 3-Phosphonooxypyruvate <=> O-Phospho-L-serine. O-Phospho-L-serine + 2-Oxoglutarate <=> 3-Phosphonooxypyruvate + L-Glutamate (R04173, EC 2.6.1.52). Catalysed by phosphoserine aminotransferase: serC (SGGB_1733).
3) O-Phospho-L-serine => L-Serine. O-Phospho-L-serine + H2O <=> L-Serine + Orthophosphate (R00582, EC 3.1.3.3). Catalysed by phosphoserine phosphatase: serB (SGGB_1465).

## Reaction sequence 9
1) Oxaloacetate + Acetyl-CoA => Citrate. Citrate + CoA <=> Acetyl-CoA + H2O + Oxaloacetate (R00351, EC 2.3.3.1, 2.3.3.5). Catalysed by citrate synthase: citZ (SGGB_0689).
2) Citrate => Isocitrate. Citrate <=> cis-Aconitate + H2O (R01325, EC 4.2.1.3). Catalysed by aconitate hydratase: citB (SGGB_0688). Then: Isocitrate <=> cis-Aconitate + H2O (R01900, EC 4.2.1.3). Catalysed by aconitate hydratase: citB. Alternatively: Citrate <=> Isocitrate (R01324, EC 4.2.1.3). Catalysed by aconitate hydratase: citB.
3) Isocitrate => 2-Oxoglutarate. Isocitrate + NADP+ <=> Oxalosuccinate + NADPH + H+ (R01899, EC 1.1.1.42). Catalysed by isocitrate dehydrogenase: icd (SGGB_0690). Then: Oxalosuccinate <=> 2-Oxoglutarate + CO2 (R00268, EC 1.1.1.42). Catalysed by isocitrate dehydrogenase: icd. Alternatively: Isocitrate + NADP+ <=> 2-Oxoglutarate + CO2 + NADPH + H+ (R00267, EC 1.1.1.42). Catalysed by isocitrate dehydrogenase: icd.

## Reaction sequence 10
1) L-Glutamate => L-Glutamyl 5-phosphate. ATP + L-Glutamate <=> ADP + L-Glutamyl 5-phosphate (R00239, EC 2.7.2.11). Catalysed by glutamate 5-kinase: proB (SGGB_0438).
2) L-Glutamyl 5-phosphate => L-Glutamate 5-semialdehyde. L-Glutamate 5-semialdehyde + Orthophosphate + NADP+ <=> L-Glutamyl 5-phosphate + NADPH + H+ (R03313, EC 1.2.1.41). Catalysed by glutamate-5-semialdehyde dehydrogenase: proA (SGGB_0439).
3) L-Glutamate 5-semialdehyde => (S)-1-Pyrroline-5-carboxylate. L-Glutamate 5-semialdehyde <=> (S)-1-Pyrroline-5-carboxylate + H2O (R03314). Non-enzymatic.
4) (S)-1-Pyrroline-5-carboxylate => L-Proline. L-Proline + NADP+ <=> (S)-1-Pyrroline-5-carboxylate + NADPH + H+ (R01251, EC 1.5.1.2). Catalysed by pyrroline-5-carboxylate reductase: proC (SGGB_0100).

## Reaction sequence 11
1) Carbamoyl phosphate + L-Ornithine => L-Citrulline. Carbamoyl phosphate + L-Ornithine <=> Orthophosphate + L-Citrulline (R01398, EC 2.1.3.3). Catalysed by ornithine carbamoyltransferase: argF (SGGB_0587).
2) L-Citrulline + L-Aspartate => N-(L-Arginino)succinate. ATP + L-Citrulline + L-Aspartate <=> AMP + Diphosphate + N-(L-Arginino)succinate (R01954, EC 6.3.4.5). Catalysed by argininosuccinate synthase: argG (SGGB_2064).
3) N-(L-Arginino)succinate => L-Arginine + Fumarate. N-(L-Arginino)succinate <=> Fumarate + L-Arginine (R01086, EC 4.3.2.1). Catalysed by argininosuccinate lyase: argH (SGGB_2062).

## Reaction sequence 12
1) L-Serine => O-Acetyl-L-serine. L-Serine + Acetyl-CoA <=> O-Acetyl-L-serine + CoA (R00586, EC 2.3.1.30). Catalysed by serine O-acetyltransferase: cysE (SGGB_0267).
2) O-Acetyl-L-serine + Hydrogen sulfide => L-Cysteine. O-Acetyl-L-serine + Hydrogen sulfide <=> L-Cysteine + Acetate (R00897, EC 2.5.1.47). Catalysed by cysteine synthase: cysK1 (SGGB_0474), cysK2 (SGGB_0904).

## Reaction sequence 13 (genes listed for only part of it)
1) L-Aspartate => 4-Phospho-L-aspartate. Reaction R00480 (lysC), as in step 1 of reaction sequence 2.
2) 4-Phospho-L-aspartate => L-Aspartate 4-semialdehyde. Reaction R02291 (asd), as in step 2 of reaction sequence 2.
3) L-Aspartate 4-semialdehyde => (2S,4S)-4-Hydroxy-2,3,4,5-tetrahydrodipicolinate. L-Aspartate 4-semialdehyde + Pyruvate <=> (2S,4S)-4-Hydroxy-2,3,4,5-tetrahydrodipicolinate + H2O (R10147, EC 4.3.3.7). Catalysed by 4-hydroxy-tetrahydrodipicolinate synthase: dapA1 (SGGB_1102), dapA2 (SGGB_2099).
4) (2S,4S)-4-Hydroxy-2,3,4,5-tetrahydrodipicolinate => 2,3,4,5-Tetrahydrodipicolinate. 2,3,4,5-Tetrahydrodipicolinate + NAD+ + H2O <=> (2S,4S)-4-Hydroxy-2,3,4,5-tetrahydrodipicolinate + NADH + H+ (R04198, EC 1.17.1.8). Catalysed by 4-hydroxy-tetrahydrodipicolinate reductase: dapB (SGGB_1297). Alternatively: 2,3,4,5-Tetrahydrodipicolinate + NADP+ + H2O <=> (2S,4S)-4-Hydroxy-2,3,4,5-tetrahydrodipicolinate + NADPH + H+ (R04199, EC 1.17.1.8). Catalysed by 4-hydroxy-tetrahydrodipicolinate reductase: dapB.
5) 2,3,4,5-Tetrahydrodipicolinate => N-Succinyl-2-L-amino-6-oxoheptanedioate. Succinyl-CoA + 2,3,4,5-Tetrahydrodipicolinate + H2O <=> CoA + N-Succinyl-2-L-amino-6-oxoheptanedioate (R04365, EC 2.3.1.117). Catalysed by 2,3,4,5-tetrahydropyridine-2,6-dicarboxylate N-succinyltransferase: dapD (SGGB_2081).
6) N-Succinyl-2-L-amino-6-oxoheptanedioate => N-Succinyl-LL-2,6-diaminoheptanedioate. N-Succinyl-LL-2,6-diaminoheptanedioate + 2-Oxoglutarate <=> N-Succinyl-2-L-amino-6-oxoheptanedioate + L-Glutamate (R04475, EC 2.6.1.17). Catalysed by acetylornithine/N-succinyldiaminopimelate aminotransferase: argD.
7) N-Succinyl-LL-2,6-diaminoheptanedioate => LL-2,6-Diaminoheptanedioate. N-Succinyl-LL-2,6-diaminoheptanedioate + H2O <=> Succinate + LL-2,6-Diaminoheptanedioate (R02734, EC 3.5.1.18). Catalysed by succinyl-diaminopimelate desuccinylase: dapE (SGGB_1830).
8) LL-2,6-Diaminoheptanedioate => meso-2,6-Diaminoheptanedioate. Reaction R02735. No gene is listed for this step.
9) meso-2,6-Diaminoheptanedioate => L-Lysine. meso-2,6-Diaminoheptanedioate <=> L-Lysine + CO2 (R00451, EC 4.1.1.20). Catalysed by diaminopimelate decarboxylase: lysA (SGGB_1796).

## Reaction sequence 14 (genes listed for only part of it)
1) L-Aspartate => 4-Phospho-L-aspartate. Reaction R00480 (lysC), as in step 1 of reaction sequence 2.
2) 4-Phospho-L-aspartate => L-Aspartate 4-semialdehyde. Reaction R02291 (asd), as in step 2 of reaction sequence 2.
3) L-Aspartate 4-semialdehyde => (2S,4S)-4-Hydroxy-2,3,4,5-tetrahydrodipicolinate. Reaction R10147 (dapA1, dapA2), as in step 3 of reaction sequence 13.
4) (2S,4S)-4-Hydroxy-2,3,4,5-tetrahydrodipicolinate => 2,3,4,5-Tetrahydrodipicolinate. Reaction R04198 (dapB), as in step 4 of reaction sequence 13. Alternatively: Reaction R04199 (dapB), as in step 4 of reaction sequence 13.
5) 2,3,4,5-Tetrahydrodipicolinate => N-Acetyl-L-2-amino-6-oxopimelate. Reaction R04364. No gene is listed for this step.
6) N-Acetyl-L-2-amino-6-oxopimelate => N6-Acetyl-LL-2,6-diaminoheptanedioate. N6-Acetyl-LL-2,6-diaminoheptanedioate + 2-Oxoglutarate <=> N-Acetyl-L-2-amino-6-oxopimelate + L-Glutamate (R04467, EC 2.6.1.-). Catalysed by aminotransferase: patA (SGGB_0020).
7) N6-Acetyl-LL-2,6-diaminoheptanedioate => LL-2,6-Diaminoheptanedioate. N6-Acetyl-LL-2,6-diaminoheptanedioate + H2O <=> Acetate + LL-2,6-Diaminoheptanedioate (R02733, EC 3.5.1.47). Catalysed by N-acetyldiaminopimelate deacetylase: SGGB_2080.
8) LL-2,6-Diaminoheptanedioate => meso-2,6-Diaminoheptanedioate. Reaction R02735. No gene is listed for this step.
9) meso-2,6-Diaminoheptanedioate => L-Lysine. Reaction R00451 (lysA), as in step 9 of reaction sequence 13.

## Reaction sequence 15 (genes listed for only part of it)
1) Phosphoenolpyruvate + D-Erythrose 4-phosphate => 2-Dehydro-3-deoxy-D-arabino-heptonate 7-phosphate. Phosphoenolpyruvate + D-Erythrose 4-phosphate + H2O <=> 2-Dehydro-3-deoxy-D-arabino-heptonate 7-phosphate + Orthophosphate (R01826, EC 2.5.1.54). Catalysed by 3-deoxy-7-phosphoheptulonate synthase: aroF (SGGB_1872), aroG (SGGB_1873).
2) 2-Dehydro-3-deoxy-D-arabino-heptonate 7-phosphate => 3-Dehydroquinate. 2-Dehydro-3-deoxy-D-arabino-heptonate 7-phosphate <=> 3-Dehydroquinate + Orthophosphate (R03083, EC 4.2.3.4). Catalysed by 3-dehydroquinate synthase: aroB (SGGB_1349).
3) 3-Dehydroquinate => 3-Dehydroshikimate. 3-Dehydroquinate <=> 3-Dehydroshikimate + H2O (R03084, EC 4.2.1.10). Catalysed by 3-dehydroquinate dehydratase I: aroD (SGGB_1351).
4) 3-Dehydroshikimate => Shikimate. Reaction R02413. No gene is listed for this step.
5) Shikimate => Shikimate 3-phosphate. ATP + Shikimate <=> ADP + Shikimate 3-phosphate (R02412, EC 2.7.1.71). Catalysed by shikimate kinase: aroK (SGGB_1425).
6) Shikimate 3-phosphate => 5-O-(1-Carboxyvinyl)-3-phosphoshikimate. Phosphoenolpyruvate + Shikimate 3-phosphate <=> Orthophosphate + 5-O-(1-Carboxyvinyl)-3-phosphoshikimate (R03460, EC 2.5.1.19). Catalysed by 3-phosphoshikimate 1-carboxyvinyltransferase: aroA (SGGB_1426).
7) 5-O-(1-Carboxyvinyl)-3-phosphoshikimate => Chorismate. 5-O-(1-Carboxyvinyl)-3-phosphoshikimate <=> Chorismate + Orthophosphate (R01714, EC 4.2.3.5). Catalysed by chorismate synthase: aroC (SGGB_1348).

## Reaction sequence 16
1) Chorismate <=> Prephenate (R01715, EC 5.4.99.5). Catalysed by chorismate mutase: aroH (SGGB_1477).
2) Prephenate => Phenylpyruvate. Prephenate <=> Phenylpyruvate + H2O + CO2 (R01373, EC 4.2.1.51). Catalysed by prephenate dehydratase: pheA (SGGB_1424).
3) Phenylpyruvate => L-Phenylalanine. L-Phenylalanine + 2-Oxoglutarate <=> Phenylpyruvate + L-Glutamate (R00694, EC 2.6.1.9). Catalysed by histidinol-phosphate aminotransferase: hisC1, hisC2.

## Reaction sequence 17
1) Chorismate => Prephenate. Reaction R01715 (aroH), as in step 1 of reaction sequence 16.
2) Prephenate => 3-(4-Hydroxyphenyl)pyruvate. Prephenate + NAD+ <=> 3-(4-Hydroxyphenyl)pyruvate + CO2 + NADH + H+ (R01728, EC 1.3.1.12). Catalysed by prephenate dehydrogenase: tyrA (SGGB_1347).
3) 3-(4-Hydroxyphenyl)pyruvate => L-Tyrosine. L-Tyrosine + 2-Oxoglutarate <=> 3-(4-Hydroxyphenyl)pyruvate + L-Glutamate (R00734, EC 2.6.1.9). Catalysed by histidinol-phosphate aminotransferase: hisC1, hisC2.

## Reaction sequence 18 (genes listed for only part of it)
1) D-Ribulose 5-phosphate + Formaldehyde <=> D-arabino-Hex-3-ulose 6-phosphate. Reaction R05338. No gene is listed for this step.
2) D-arabino-Hex-3-ulose 6-phosphate <=> D-Fructose 6-phosphate (R05339, EC 5.3.1.27). Catalysed by 6-phospho-3-hexuloisomerase: hxlB (SGGB_1961).
3) D-Fructose 6-phosphate <=> D-Fructose 1,6-bisphosphate. ATP + D-Fructose 6-phosphate <=> ADP + D-Fructose 1,6-bisphosphate (R00756, EC 2.7.1.11). Catalysed by 6-phosphofructokinase 1: pfkA (SGGB_0978).
4) D-Fructose 1,6-bisphosphate <=> D-Glyceraldehyde 3-phosphate. D-Fructose 1,6-bisphosphate <=> Glycerone phosphate + D-Glyceraldehyde 3-phosphate (R01068, EC 4.1.2.13). Catalysed by fructose-bisphosphate aldolase, class II: fbaA (SGGB_0328).

## Reaction sequence 19 (genes listed for only part of it)
1) Pyruvate => (R)-2-Methylmalate. Reaction R07399. No gene is listed for this step.
2) (R)-2-Methylmalate => 2-Methylmaleate. (R)-2-Methylmalate <=> 2-Methylmaleate + H2O (R03896, EC 4.2.1.35). Catalysed by 3-isopropylmalate/(R)-2-methylmalate dehydratase large subunit: leuC (SGGB_0744); 3-isopropylmalate/(R)-2-methylmalate dehydratase small subunit: leuD (SGGB_0745).
3) 2-Methylmaleate => D-erythro-3-Methylmalate. 2-Methylmaleate + H2O <=> D-erythro-3-Methylmalate (R03898, EC 4.2.1.35). Catalysed by 3-isopropylmalate/(R)-2-methylmalate dehydratase large subunit: leuC; 3-isopropylmalate/(R)-2-methylmalate dehydratase small subunit: leuD.
4) D-erythro-3-Methylmalate => 2-Oxobutanoate. 2-Oxobutanoate + CO2 + NADH + H+ <=> D-erythro-3-Methylmalate + NAD+ (R00994, EC 1.1.1.85). Catalysed by 3-isopropylmalate dehydrogenase: leuB (SGGB_0742).

## Reaction sequence 20 (genes listed for only part of it)
1) L-Methionine => S-Adenosyl-L-methionine. Orthophosphate + Diphosphate + S-Adenosyl-L-methionine <=> ATP + L-Methionine + H2O (R00177, EC 2.5.1.6). Catalysed by S-adenosylmethionine synthetase: metK (SGGB_0752).
2) S-Adenosyl-L-methionine => S-Adenosyl-L-homocysteine. Reaction R10404. No gene is listed for this step.
3) S-Adenosyl-L-homocysteine => S-Ribosyl-L-homocysteine. S-Adenosyl-L-homocysteine + H2O <=> S-Ribosyl-L-homocysteine + Adenine (R00194, EC 3.2.2.9). Catalysed by adenosylhomocysteine nucleosidase: pfs (SGGB_1470), mtnN (SGGB_1706).
4) S-Ribosyl-L-homocysteine => L-Homocysteine. S-Ribosyl-L-homocysteine <=> (S)-4,5-Dihydroxypentane-2,3-dione + L-Homocysteine (R01291, EC 4.4.1.21). Catalysed by S-ribosylhomocysteine lyase: luxS (SGGB_0460).
5) L-Homocysteine => L-Cystathionine. Reaction R10305. No gene is listed for this step.
6) L-Cystathionine => L-Cysteine. Reaction R01001. No gene is listed for this step.

## Further reactions
  L-Threonine => 2-Oxobutanoate. L-Threonine <=> 2-Oxobutanoate + Ammonia (R00996, EC 4.3.1.19). Catalysed by threonine dehydratase: ilvA (SGGB_0336).
  O-Phospho-L-homoserine => L-Threonine. O-Phospho-L-homoserine + H2O <=> L-Threonine + Orthophosphate (R01466, EC 4.2.3.1). Catalysed by threonine synthase: thrC (SGGB_0041).
  L-Arogenate => L-Phenylalanine. L-Arogenate <=> L-Phenylalanine + H2O + CO2 (R00691, EC 4.2.1.51). Catalysed by prephenate dehydratase: pheA.
  D-Ribose 5-phosphate => 5-Phospho-alpha-D-ribose 1-diphosphate. ATP + D-Ribose 5-phosphate <=> AMP + 5-Phospho-alpha-D-ribose 1-diphosphate (R01049, EC 2.7.6.1). Catalysed by ribose-phosphate pyrophosphokinase: prsA1 (SGGB_0019), prsA3 (SGGB_1003).
  3-Methyl-2-oxobutanoic acid => alpha-Isopropylmalate. alpha-Isopropylmalate + CoA <=> Acetyl-CoA + 3-Methyl-2-oxobutanoic acid + H2O (R01213, EC 2.3.3.13). Catalysed by 2-isopropylmalate synthase: leuA (SGGB_0741).
  alpha-Isopropylmalate => (2R,3S)-3-Isopropylmalate. (2R,3S)-3-Isopropylmalate <=> alpha-Isopropylmalate (R10170, EC 4.2.1.33). Catalysed by 3-isopropylmalate/(R)-2-methylmalate dehydratase large subunit: leuC; 3-isopropylmalate/(R)-2-methylmalate dehydratase small subunit: leuD.
  (2R,3S)-3-Isopropylmalate => 4-Methyl-2-oxopentanoate. (2R,3S)-3-Isopropylmalate + NAD+ <=> 4-Methyl-2-oxopentanoate + CO2 + NADH + H+ (R10052, EC 1.1.1.85). Catalysed by 3-isopropylmalate dehydrogenase: leuB.
  L-Aspartate => L-Asparagine. ATP + L-Aspartate + Ammonia <=> AMP + Diphosphate + L-Asparagine (R00483, EC 6.3.1.1). Catalysed by aspartate--ammonia ligase: asnA (SGGB_0501).
  L-Glutamate => L-Glutamine. ATP + L-Glutamate + Ammonia <=> ADP + Orthophosphate + L-Glutamine (R00253, EC 6.3.1.2). Catalysed by glutamine synthetase: glnA (SGGB_1976).
  L-Glutamine => L-Glutamate. 2 L-Glutamate + NADP+ <=> L-Glutamine + 2-Oxoglutarate + NADPH + H+ (R00114, EC 1.4.1.13). Catalysed by glutamate synthase (NADPH) large chain: gltB (SGGB_1975); glutamate synthase (NADPH) small chain: gltD (SGGB_1974).
  L-Threonine <=> Glycine. L-Threonine <=> Glycine + Acetaldehyde (R00751, EC 4.1.2.48). Catalysed by threonine aldolase: ltaA (SGGB_1957).
  Glycine <=> L-Serine. 5,10-Methylenetetrahydrofolate + Glycine + H2O <=> Tetrahydrofolate + L-Serine (R00945, EC 2.1.2.1). Catalysed by glycine hydroxymethyltransferase: glyA (SGGB_1028).
  L-Serine => Pyruvate. L-Serine <=> Pyruvate + Ammonia (R00220, EC 4.3.1.17, 4.3.1.19). Catalysed by L-serine dehydratase: sdaB (SGGB_2273), sdaA (SGGB_2274); threonine dehydratase: ilvA.
  2-Oxoglutarate <=> L-Glutamate. L-Alanine + 2-Oxoglutarate <=> Pyruvate + L-Glutamate (R00258, EC 2.6.1.2). Catalysed by alanine-synthesizing transaminase: SGGB_1861.
  (S)-1-Pyrroline-5-carboxylate => L-Proline. L-Proline + NAD+ <=> (S)-1-Pyrroline-5-carboxylate + NADH + H+ (R01248, EC 1.5.1.2). Catalysed by pyrroline-5-carboxylate reductase: proC.
  O-Phospho-L-serine => L-Cysteine. O-Phospho-L-serine + Hydrogen sulfide <=> L-Cysteine + Orthophosphate (R07274, EC 2.5.1.47). Catalysed by cysteine synthase: cysK1, cysK2.
  L-Histidinol => L-Histidine. L-Histidinol + 2 NAD+ + H2O <=> L-Histidine + 2 NADH + 2 H+ (R01158, EC 1.1.1.23). Catalysed by histidinol dehydrogenase: hisD.
  L-Leucine <=> 4-Methyl-2-oxopentanoate. L-Leucine + 2-Oxoglutarate <=> 4-Methyl-2-oxopentanoate + L-Glutamate (R01090, EC 2.6.1.42). Catalysed by branched-chain amino acid aminotransferase: ilvE.

The pathway described above: Biosynthesis of amino acids - Streptococcus gallolyticus subsp. gallolyticus ATCC 43143
KEGG pathway sgt01230
Class: Pathway map

## Modules complete in this genome
  Valine/isoleucine biosynthesis, pyruvate => valine / 2-oxobutanoate => isoleucine (M00019)
  Serine biosynthesis, glycerate-3P => serine (M00020)
  Cysteine biosynthesis, serine => cysteine (M00021)
  Tryptophan biosynthesis, chorismate => tryptophan (M00023)
  Histidine biosynthesis, PRPP => histidine (M00026)
  Ornithine biosynthesis, glutamate => ornithine (M00028)
  Citrate cycle, first carbon oxidation, oxaloacetate => 2-oxoglutarate (M00010)
  Glycolysis, core module involving three-carbon compounds (M00002)
  PRPP biosynthesis, ribose-5P => PRPP (M00005)
  Pentose phosphate pathway, non-oxidative phase, fructose-6P => ribose-5P (M00007)
  Proline biosynthesis, glutamate => proline (M00015)
  Methionine biosynthesis, aspartate => homoserine => methionine (M00017)
  Threonine biosynthesis, aspartate => homoserine => threonine (M00018)
  Isoleucine biosynthesis, threonine => 2-oxobutanoate => isoleucine (M00570)
  Leucine biosynthesis, 2-oxoisovalerate => 2-oxoisocaproate (M00432)
  Arginine biosynthesis, ornithine => arginine (M00844)
